160 (SBRG/bigg_models): genome-scale metabolic model of an organism or community that the file does not name
File 160.xml in the GitHub repository SBRG/bigg_models.

The model has 2593 reactions, 2302 metabolites and 1133 genes. Metabolites by compartment: cytosol 1065, extracellular 769, periplasm 468.

Subsystems (reactions, genes):
- Exchange and demand reactions: 344, 0
- Transport, Inner Membrane: 283, 182
- Transport, Outer Membrane Porin: 271, 5
- Glycerophospholipid Metabolism: 246, 23
- Cofactor and Prosthetic Group Biosynthesis: 217, 171
- Alternate Carbon Metabolism: 142, 118
- Nucleotide Salvage Pathway: 134, 68
- Cell Envelope Biosynthesis: 134, 53
- Inorganic Ion Transport and Metabolism: 115, 67
- Lipopolysaccharide Biosynthesis / Recycling: 57, 44
- Exchange: 56, 4
- Membrane Lipid Metabolism: 46, 13
- Oxidative Phosphorylation: 40, 62
- Murein Recycling: 38, 29
- Arginine and Proline Metabolism: 37, 35
- Transport: 34, 15
- Transport, Outer Membrane: 28, 14
- Purine and Pyrimidine Biosynthesis: 26, 22
- Unassigned: 23, 27
- tRNA Charging: 22, 23
- Glycolysis/Gluconeogenesis: 21, 30
- Tyrosine, Tryptophan, and Phenylalanine Metabolism: 20, 21
- Inner Membrane: 19, 1
- Threonine and Lysine Metabolism: 18, 18
- Transport Outer Membrane Porin: 18, 4
- Valine, Leucine, and Isoleucine Metabolism: 16, 15
- Murein Biosynthesis: 15, 8
- Citric Acid Cycle: 14, 20
- Cysteine Metabolism: 14, 24
- Methionine Metabolism: 14, 14
- Glycine and Serine Metabolism: 14, 13
- Reactions with no subsystem: 12, 17
- Pentose Phosphate Pathway: 12, 11
- Alanine and Aspartate Metabolism: 10, 12
- Histidine Metabolism: 10, 9
- Methylglyoxal Metabolism: 9, 8
- Pyruvate Metabolism: 9, 18
- Folate Metabolism: 9, 10
- 4 hydroxyphenylacetate catabolism: 9, 8
- Nitrogen Metabolism: 8, 13
- Anaplerotic Reactions: 7, 8
- Lipopolysaccharide Biosynthesis   Recycling: 6, 3
- Glutamate Metabolism: 5, 7
- Transport Inner Membrane: 5, 2
- Aromatic Acid Breakdown: 5, 9
- Glyoxylate Metabolism: 4, 4
- penicillin breakdown: 3, 5
- Lysine Metabolism: 2, 2
- Lipopolysaccharide Biosynthesis Recycling: 2, 6
- Alternate Carbon metabolism: 1, 2
- Histidine metabolism: 1, 0
- Transport Outer Membrane: 1, 4
- Translation: 1, 1
- Glutamate metabolism: 1, 2
- Tyrosine metabolism: 1, 1
- Tryptophan metabolism: 1, 1
- Benzoate degradation: 1, 1
- purine metabolism: 1, 1

Biomass reaction Ec_biomass_iJO1366_WT_53p95M: 0.000223 10-Formyltetrahydrofolate [cytosol] + 0.001787 Nicotinamide adenine dinucleotide [cytosol] + 0.000307 nickel [cytosol] + 0.411184 L-Valine [cytosol] + 0.009618 phosphatidylethanolamine (dihexadec-9enoyl, n-C16:1) [cytosol] + 0.003805 Phosphatidylglycerol (dihexadec-9-enoyl, n-C16:1) [periplasm] + 0.437778 L-Leucine [cytosol] + 0.000223 2-Demethylmenaquinol 8 [cytosol] + 0.000223 Adenosylcobalamin [cytosol] + 0.000223 Flavin adenine dinucleotide oxidized [cytosol] + 0.209121 GTP [cytosol] + 0.000223 Siroheme [cytosol] + 0.025612 dGTP [cytosol] + 0.092056 L-Histidine [cytosol] + 0.234232 L-Aspartate [cytosol] + 0.005707 Phosphatidylglycerol (dihexadecanoyl, n-C16:0) [cytosol] + 0.004957 phosphatidylethanolamine (dioctadec-11-enoyl, n-C18:1) [cytosol] + 0.154187 Glycogen [cytosol] + 0.004952 Calcium [cytosol] + 0.024805 dATP [cytosol] + 0.001961 Phosphatidylglycerol (dioctadec-11-enoyl, n-C18:1) [periplasm] + 0.000673 three disacharide linked murein units (tetrapeptide crosslinked tetrapeptide (A2pm->D-ala) & tetrapeptide corsslinked tetrapeptide (A2pm->D-ala)) (middle of chain) [periplasm] + 0.000674 Cu2+ [cytosol] + 4.5e-05 Nicotinamide adenine dinucleotide - reduced [cytosol] + 0.006388 Fe2+ [cytosol] + 0.149336 L-Methionine [cytosol] + 0.03327 Putrescine [cytosol] + 0.00229 cardiolipin (tetrahexadec-9-enoyl, n-C16:1) [periplasm] + 5.5e-05 Undecaprenyl diphosphate [cytosol] + 0.255712 L-Glutamine [cytosol] + 2.5e-05 [2Fe-2S] iron-sulfur cluster [cytosol] + 0.000223 Pyridoxal 5'-phosphate [cytosol] + 0.000168 Coenzyme A [cytosol] + 0.214798 L-Proline [cytosol] + 0.000223 5,6,7,8-Tetrahydrofolate [cytosol] + 0.031798 phosphatidylethanolamine (dihexadecanoyl, n-C16:0) [periplasm] + 3.1e-05 Malonyl-CoA [cytosol] + 0.180021 L-Phenylalanine [cytosol] + 0.000605 two disacharide linked murein units, tripeptide crosslinked tetrapeptide (A2pm->D-ala) (middle of chain) [periplasm] + 0.001345 two linked disacharide tripeptide murein units (uncrosslinked, middle of chain) [periplasm] + 0.055234 L-Tryptophan [cytosol] + 0.024805 dTTP [cytosol] + 0.004126 Sulfate [cytosol] + 0.006744 Spermidine [cytosol] + 0.209684 L-Serine [cytosol] + 0.008151 core oligosaccharide lipid A [extracellular] + 0.007428 Fe3+ [cytosol] + 9.8e-05 Succinyl-CoA [cytosol] + 0.004439 Phosphatidylglycerol (dihexadec-9-enoyl, n-C16:1) [cytosol] + 0.088988 L-Cysteine [cytosol] + 0.00118 cardiolipin (tetraoctadec-11-enoyl, n-C18:1) [periplasm] + 0.012379 Ammonium [cytosol] + 0.133993 L-Tyrosine [cytosol] + 0.000223 Reduced glutathione [cytosol] + 0.000223 Heme O [cytosol] + 2e-06 Biotin [cytosol] + 0.246506 L-Threonine [cytosol] + 3e-06 lipoate (protein bound) [cytosol] + 0.18569 potassium [cytosol] + 0.129799 CTP [cytosol] + 0.000335 Nicotinamide adenine dinucleotide phosphate - reduced [cytosol] + 0.005381 two linked disacharide tetrapeptide murein units (uncrosslinked, middle of chain) [periplasm] + 0.024732 phosphatidylethanolamine (dihexadec-9enoyl, n-C16:1) [periplasm] + 48.7529 H2O [cytosol] + 0.000223 Enterochelin [cytosol] + 0.140101 UTP [cytosol] + 0.002288 Phosphatidylglycerol (dioctadec-11-enoyl, n-C18:1) [cytosol] + 2.4e-05 Co2+ [cytosol] + 0.000112 Nicotinamide adenine dinucleotide phosphate [cytosol] + 0.333448 L-Lysine [cytosol] + 0.012366 phosphatidylethanolamine (dihexadecanoyl, n-C16:0) [cytosol] + 0.000223 Ubiquinol-8 [cytosol] + 0.000223 5,10-Methylenetetrahydrofolate [cytosol] + 0.000223 Protoheme [cytosol] + 0.000223 chorismate [cytosol] + 54.12 ATP [cytosol] + 0.025612 dCTP [cytosol] + 0.000223 5-Methyltetrahydrofolate [cytosol] + 0.282306 L-Isoleucine [cytosol] + 0.000324 Zinc [cytosol] + 7e-06 Molybdate [cytosol] + 0.008253 magnesium [cytosol] + 7e-06 molybdopterin cytosine dinucleotide [cytosol] + 0.004952 Chloride [cytosol] + 0.002944 cardiolipin (tetrahexadecanoyl, n-C16:0) [periplasm] + 0.234232 L-Asparagine [cytosol] + 0.000658 Mn2+ [cytosol] + 0.000223 Menaquinol 8 [cytosol] + 0.255712 L-Glutamate [cytosol] + 0.000223 S-Adenosyl-L-methionine [cytosol] + 0.499149 L-Alanine [cytosol] + 0.000223 Riboflavin [cytosol] + 0.004892 Phosphatidylglycerol (dihexadecanoyl, n-C16:0) [periplasm] + 0.012747 phosphatidylethanolamine (dioctadec-11-enoyl, n-C18:1) [periplasm] + 0.28742 L-Arginine [cytosol] + 0.000248 [4Fe-4S] iron-sulfur cluster [cytosol] + 0.005448 two disacharide linked murein units, tetrapeptide corsslinked tetrapeptide (A2pm->D-ala) (middle of chain) [periplasm] + 7e-06 molybdopterin guanine dinucleotide [cytosol] + 0.000223 Thiamine diphosphate [cytosol] + 0.000279 Acetyl-CoA [cytosol] + 0.000116 bis-molybdopterin guanine dinucleotide [cytosol] + 0.595297 Glycine [cytosol] => 0.749831 Diphosphate [cytosol] + 53.95 H+ [cytosol] + 53.9459 Phosphate [cytosol] + 53.95 ADP [cytosol]

Biomass reaction Ec_biomass_iJO1366_core_53p95M: 0.001831 Nicotinamide adenine dinucleotide [cytosol] + 0.000323 nickel [cytosol] + 0.000223 10-Formyltetrahydrofolate [cytosol] + 0.450531 L-Leucine [cytosol] + 0.000223 Flavin adenine dinucleotide oxidized [cytosol] + 0.027017 dGTP [cytosol] + 0.094738 L-Histidine [cytosol] + 0.241055 L-Aspartate [cytosol] + 48.6015 H2O [cytosol] + 2.6e-05 [2Fe-2S] iron-sulfur cluster [cytosol] + 0.000691 Mn2+ [cytosol] + 0.000223 Siroheme [cytosol] + 0.006715 Fe2+ [cytosol] + 0.153686 L-Methionine [cytosol] + 0.000223 Pyridoxal 5'-phosphate [cytosol] + 5.5e-05 Undecaprenyl diphosphate [cytosol] + 0.054154 phosphatidylethanolamine (dihexadec-9enoyl, n-C16:1) [cytosol] + 0.26316 L-Glutamine [cytosol] + 0.26316 L-Glutamate [cytosol] + 0.005205 Calcium [cytosol] + 0.000223 2-Octaprenyl-6-hydroxyphenol [cytosol] + 0.221055 L-Proline [cytosol] + 0.019456 KDO(2)-lipid IV(A) [extracellular] + 0.137896 L-Tyrosine [cytosol] + 0.013894 two disacharide linked murein units, pentapeptide crosslinked tetrapeptide (A2pm->D-ala) (middle of chain) [periplasm] + 0.045946 phosphatidylethanolamine (dihexadecanoyl, n-C16:0) [periplasm] + 0.007808 Fe3+ [cytosol] + 0.185265 L-Phenylalanine [cytosol] + 0.026166 dTTP [cytosol] + 0.000223 5,6,7,8-Tetrahydrofolate [cytosol] + 0.004338 Sulfate [cytosol] + 0.215792 L-Serine [cytosol] + 0.000576 Coenzyme A [cytosol] + 0.056843 L-Tryptophan [cytosol] + 0.09158 L-Cysteine [cytosol] + 0.013013 Ammonium [cytosol] + 0.005205 Chloride [cytosol] + 0.000709 Cu2+ [cytosol] + 0.195193 potassium [cytosol] + 0.133508 CTP [cytosol] + 0.423162 L-Valine [cytosol] + 0.295792 L-Arginine [cytosol] + 0.02106 phosphatidylethanolamine (dihexadec-9enoyl, n-C16:1) [periplasm] + 0.026166 dATP [cytosol] + 0.144104 UTP [cytosol] + 2.5e-05 Co2+ [cytosol] + 0.000447 Nicotinamide adenine dinucleotide phosphate [cytosol] + 0.343161 L-Lysine [cytosol] + 0.017868 phosphatidylethanolamine (dihexadecanoyl, n-C16:0) [cytosol] + 0.000223 5,10-Methylenetetrahydrofolate [cytosol] + 0.000223 Protoheme [cytosol] + 54.1248 ATP [cytosol] + 0.027017 dCTP [cytosol] + 0.215096 GTP [cytosol] + 7e-06 Molybdate [cytosol] + 0.008675 magnesium [cytosol] + 2e-06 Biotin [cytosol] + 0.000223 S-Adenosyl-L-methionine [cytosol] + 0.253687 L-Threonine [cytosol] + 0.513689 L-Alanine [cytosol] + 0.000122 bis-molybdopterin guanine dinucleotide [cytosol] + 0.000223 Riboflavin [cytosol] + 0.290529 L-Isoleucine [cytosol] + 0.241055 L-Asparagine [cytosol] + 0.00026 [4Fe-4S] iron-sulfur cluster [cytosol] + 0.000223 Thiamine diphosphate [cytosol] + 0.000341 Zinc [cytosol] + 0.612638 Glycine [cytosol] => 0.773903 Diphosphate [cytosol] + 53.95 H+ [cytosol] + 53.9457 Phosphate [cytosol] + 53.95 ADP [cytosol]